# Pyrimidine metabolism - Francisella tularensis subsp. tularensis SCHU S4
KEGG pathway ftu00240
Organism: Francisella tularensis subsp. tularensis SCHU S4 (Prokaryotes > Bacteria > other Gammaproteobacteria > Francisella)
Derived from the reference map by orthology, which does not show that the pathway is active here.
Class: Metabolism > Nucleotide metabolism

Pyrimidine deoxyribonucleotide biosynthesis, UDP => dTTP (module M00938, complete in this genome)
(1) UDP => dUDP. dUDP + Thioredoxin disulfide + H2O <=> Thioredoxin + UDP (R02018, EC 1.17.4.1). Catalysed by ribonucleoside-diphosphate reductase alpha chain: nrdA (FTT_0534c); ribonucleoside-diphosphate reductase beta chain: grxC (FTT_0532c).
(2) dUDP <=> dUTP. ATP + dUDP <=> ADP + dUTP (R02331, EC 2.7.4.6). Catalysed by nucleoside-diphosphate kinase: ndk (FTT_0373c).
(3) dUTP => dUMP. dUTP + H2O <=> dUMP + Diphosphate (R02100, EC 3.6.1.23). Catalysed by dUTP diphosphatase: dut (FTT_0319).
(4) dUMP => dTMP. dUMP + 5,10-Methylenetetrahydrofolate <=> Dihydrofolate + dTMP (R02101, EC 2.1.1.45). Catalysed by thymidylate synthase: thyA (FTT_1229).
(5) dTMP => dTDP. ATP + dTMP <=> ADP + dTDP (R02094, EC 2.7.4.9). Catalysed by dTMP kinase: tmk (FTT_0117).
(6) dTDP <=> dTTP. ATP + dTDP <=> ADP + dTTP (R02093, EC 2.7.4.6). Catalysed by nucleoside-diphosphate kinase: ndk.

Pyrimidine ribonucleotide biosynthesis, UMP => UDP/UTP,CDP/CTP (module M00052, complete in this genome)
(1) UMP <=> UDP. ATP + UMP <=> ADP + UDP (R00158, EC 2.7.4.22). Catalysed by uridylate kinase: pyrH (FTT_0315).
(2) UDP <=> UTP. ATP + UDP <=> ADP + UTP (R00156, EC 2.7.4.6). Catalysed by nucleoside-diphosphate kinase: ndk.
(3) UTP => CTP. ATP + UTP + Ammonia <=> ADP + Orthophosphate + CTP (R00571, EC 6.3.4.2). Catalysed by CTP synthase: pyrG (FTT_0374c). Alternatively: ATP + UTP + L-Glutamine + H2O <=> ADP + Orthophosphate + CTP + L-Glutamate (R00573, EC 6.3.4.2). Catalysed by CTP synthase: pyrG.
(4) CTP <=> CDP. ATP + CDP <=> ADP + CTP (R00570, EC 2.7.4.6). Catalysed by nucleoside-diphosphate kinase: ndk.

Deoxyribonucleotide biosynthesis, ADP/GDP/CDP/UDP => dATP/dGTP/dCTP/dUTP (module M00053, complete in this genome)
(1) ADP => dADP. dADP + Thioredoxin disulfide + H2O <=> Thioredoxin + ADP (R02017, EC 1.17.4.1). Catalysed by ribonucleoside-diphosphate reductase alpha chain: nrdA; ribonucleoside-diphosphate reductase beta chain: grxC.
(2) dADP => dATP. ATP + dADP <=> ADP + dATP (R01137, EC 2.7.4.6). Catalysed by nucleoside-diphosphate kinase: ndk.
(3) New starting compound: GDP => dGDP. dGDP + Thioredoxin disulfide + H2O <=> GDP + Thioredoxin (R02019, EC 1.17.4.1). Catalysed by ribonucleoside-diphosphate reductase alpha chain: nrdA; ribonucleoside-diphosphate reductase beta chain: grxC.
(4) dGDP => dGTP. ATP + dGDP <=> ADP + dGTP (R01857, EC 2.7.4.6). Catalysed by nucleoside-diphosphate kinase: ndk.
(5) New starting compound: CDP => dCDP. dCDP + Thioredoxin disulfide + H2O <=> Thioredoxin + CDP (R02024, EC 1.17.4.1). Catalysed by ribonucleoside-diphosphate reductase alpha chain: nrdA; ribonucleoside-diphosphate reductase beta chain: grxC.
(6) dCDP <=> dCTP. ATP + dCDP <=> ADP + dCTP (R02326, EC 2.7.4.6). Catalysed by nucleoside-diphosphate kinase: ndk.
(7) New starting compound: UDP => dUDP. Reaction R02018 (nrdA, grxC), as in step 1 of module M00938.
(8) dUDP <=> dUTP. Reaction R02331 (ndk), as in step 2 of module M00938.

De novo pyrimidine biosynthesis, glutamine (+ PRPP) => UMP (module M00051, partly present)
(1) L-Glutamine => Carbamoyl phosphate. 2 ATP + L-Glutamine + HCO3- + H2O <=> 2 ADP + Orthophosphate + L-Glutamate + Carbamoyl phosphate (R00575, EC 6.3.5.5). Catalysed by carbamoyl-phosphate synthase large subunit: carB (FTT_1664); carbamoyl-phosphate synthase small subunit: carA (FTT_1663).
(2) Carbamoyl phosphate => N-Carbamoyl-L-aspartate. Carbamoyl phosphate + L-Aspartate <=> Orthophosphate + N-Carbamoyl-L-aspartate (R01397, EC 2.1.3.2). Catalysed by aspartate carbamoyltransferase catalytic subunit: pyrB (FTT_1665).
(3) N-Carbamoyl-L-aspartate <=> (S)-Dihydroorotate. (S)-Dihydroorotate + H2O <=> N-Carbamoyl-L-aspartate (R01993, EC 3.5.2.3). Catalysed by dihydroorotase: pyrC (FTT_1660c).
(4) (S)-Dihydroorotate <=> Orotate. (S)-Dihydroorotate + Quinone <=> Orotate + Hydroquinone (R01868, EC 1.3.5.2). Catalysed by dihydroorotate dehydrogenase: pyrD (FTT_1647c).
(5) Orotate + 5-Phospho-alpha-D-ribose 1-diphosphate <=> Orotidine 5'-phosphate. Orotidine 5'-phosphate + Diphosphate <=> Orotate + 5-Phospho-alpha-D-ribose 1-diphosphate (R01870, EC 2.4.2.10). Catalysed by orotate phosphoribosyltransferase: pyrE (FTT_0437c).
(6) Orotidine 5'-phosphate => UMP. Orotidine 5'-phosphate <=> UMP + CO2 (R00965, EC 4.1.1.23). Catalysed by orotidine-5'-phosphate decarboxylase: pyrF (FTT_1648c).

Further reactions
Uracil => UMP. UMP + Diphosphate <=> Uracil + 5-Phospho-alpha-D-ribose 1-diphosphate (R00966, EC 2.4.2.9). Catalysed by uracil phosphoribosyltransferase: upp (FTT_0716).
Uridine => UMP. ATP + Uridine <=> ADP + UMP (R00964, EC 2.7.1.48). Catalysed by uridine kinase: udk (FTT_0702).
Uridine => UMP. UTP + Uridine <=> UDP + UMP (R00967). Catalysed by uridine kinase: udk.
Uridine => UMP. GTP + Uridine <=> GDP + UMP (R00968, EC 2.7.1.48). Catalysed by uridine kinase: udk.
Uridine => UMP. ITP + Uridine <=> IDP + UMP (R00970). Catalysed by uridine kinase: udk.
Uridine <=> Uracil. Uridine + Orthophosphate <=> Uracil + alpha-D-Ribose 1-phosphate (R01876, EC 2.4.2.3). Catalysed by uridine phosphorylase: udp (FTT_1326).
Uridine => UMP. dGTP + Uridine <=> dGDP + UMP (R01880). Catalysed by uridine kinase: udk.
Uridine => UMP. dTTP + Uridine <=> dTDP + UMP (R02097). Catalysed by uridine kinase: udk.
Uridine => UMP. dCTP + Uridine <=> dCDP + UMP (R02327). Catalysed by uridine kinase: udk.
Uridine => UMP. dUTP + Uridine <=> dUDP + UMP (R02332). Catalysed by uridine kinase: udk.
dUMP => dUDP. ATP + dUMP <=> ADP + dUDP (R02098, EC 2.7.4.9). Catalysed by dTMP kinase: tmk.
Deoxyuridine => dUMP. ATP + Deoxyuridine <=> ADP + dUMP (R02099, EC 2.7.1.21). Catalysed by thymidine kinase: tdk (FTT_0621).
Deoxyuridine <=> Uracil. Deoxyuridine + Orthophosphate <=> Uracil + 2-Deoxy-D-ribose 1-phosphate (R02484, EC 2.4.2.3). Catalysed by uridine phosphorylase: udp.
Thymidine => dTMP. ATP + Thymidine <=> ADP + dTMP (R01567, EC 2.7.1.21). Catalysed by thymidine kinase: tdk.
Cytidine => CMP. ATP + Cytidine <=> ADP + CMP (R00513, EC 2.7.1.48). Catalysed by uridine kinase: udk.
Cytidine => CMP. UTP + Cytidine <=> UDP + CMP (R00516). Catalysed by uridine kinase: udk.
CMP <=> CDP. ATP + CMP <=> ADP + CDP (R00512, EC 2.7.4.25). Catalysed by CMP/dCMP kinase: cmk (FTT_0559c).
dCMP <=> dCDP. ATP + dCMP <=> ADP + dCDP (R01665, EC 2.7.4.25). Catalysed by CMP/dCMP kinase: cmk.
2'-Deoxy-5-hydroxymethylcytidine-5'-diphosphate => 2'-Deoxy-5-hydroxymethylcytidine-5'-triphosphate. 2'-Deoxy-5-hydroxymethylcytidine-5'-diphosphate + ATP <=> 2'-Deoxy-5-hydroxymethylcytidine-5'-triphosphate + ADP (R00139, EC 2.7.4.6). Catalysed by nucleoside-diphosphate kinase: ndk.
Deoxycytidine => Deoxyuridine. Deoxycytidine + H2O <=> Deoxyuridine + Ammonia (R02485, EC 3.5.4.5). Catalysed by cytidine deaminase: cdd (FTT_1327).
dCTP => dUTP. dCTP + H2O <=> dUTP + Ammonia (R02325, EC 3.5.4.13). Catalysed by dCTP deaminase: dcd (FTT_0993c).
Cytidine => CMP. GTP + Cytidine <=> GDP + CMP (R00517, EC 2.7.1.48). Catalysed by uridine kinase: udk.
Cytidine => CMP. dATP + Cytidine <=> dADP + CMP (R01548). Catalysed by uridine kinase: udk.
Cytidine => Uridine. Cytidine + H2O <=> Uridine + Ammonia (R01878, EC 3.5.4.5). Catalysed by cytidine deaminase: cdd.
Cytidine => CMP. dGTP + Cytidine <=> dGDP + CMP (R02091). Catalysed by uridine kinase: udk.
Cytidine => CMP. dCTP + Cytidine <=> dCDP + CMP (R02371). Catalysed by uridine kinase: udk.
Cytidine => CMP. dUTP + Cytidine <=> dUDP + CMP (R02372). Catalysed by uridine kinase: udk.

Compounds on the reference map, across all species
UDP; DNA; RNA; CMP; CTP; L-Glutamine; UTP; Urea; beta-Alanine; UMP; Uracil; CDP; 5-Phospho-alpha-D-ribose 1-diphosphate; Carbamoyl phosphate; Thymine; Thymidine; 3-Oxopropanoate; dCMP; Orotate; Uridine; (S)-Dihydroorotate; dTDP; dTMP; dUMP; Cytosine; Malonate; 5,6-Dihydrouracil; N-Carbamoyl-L-aspartate; dCTP; dTTP; dUTP; Cytidine; Deoxyuridine; 2-Deoxy-D-ribose 1-phosphate; dCDP; Barbiturate; Deoxycytidine; 3',5'-Cyclic CMP; 3-Hydroxypropanoate; Orotidine 5'-phosphate; Pseudouridine 5'-phosphate; (R)-3-Amino-2-methylpropanoate; dUDP; 3'-UMP; Carbamate; Pseudouridine; Methylmalonate; 2',3'-Cyclic CMP; 2',3'-Cyclic UMP; 5-Methylcytosine; 3-Ureidopropionate; 5-Hydroxymethyldeoxycytidylate; 5-Methylbarbiturate; 3'-CMP; P1,P4-Bis(5'-uridyl) tetraphosphate; 2'-Deoxy-5-hydroxymethylcytidine-5'-diphosphate; 2'-Deoxy-5-hydroxymethylcytidine-5'-triphosphate; 3-Oxo-3-ureidopropanoate; (Z)-3-Ureidoacrylate peracid; (Z)-3-Peroxyaminoacrylate; Aminoacrylate; Ureidoacrylate; 3-Oxo-3-ureidoisobutyrate; (R)-5,6-Dihydrothymine; (R)-3-Ureidoisobutyrate; 3',5'-Cyclic UMP

Modules complete in this genome
Pyrimidine ribonucleotide biosynthesis, UMP => UDP/UTP,CDP/CTP (M00052)
Deoxyribonucleotide biosynthesis, ADP/GDP/CDP/UDP => dATP/dGTP/dCTP/dUTP (M00053)
Pyrimidine deoxyribonucleotide biosynthesis, UDP => dTTP (M00938)

Related pathways
Pentose phosphate pathway; Arginine biosynthesis; Alanine, aspartate and glutamate metabolism; Valine, leucine and isoleucine degradation; beta-Alanine metabolism
